Mismatch repair - Prochlorococcus marinus NATL1A
KEGG pathway pme03430
Organism: Prochlorococcus marinus NATL1A (Prokaryotes > Bacteria > Cyanobacteriota > Prochlorococcus)
The steps and any description are KEGG's general ones. This genome's genes are matched to them by orthology.
Class: Genetic Information Processing > Replication and repair

Genes:
* NATL1_21131: putative DNA mismatch repair protein [K03555]
* NATL1_02951: putative DNA mismatch repair protein MutS family [K07456]
* uvrD (NATL1_03831): UvrD/REP helicase [K03657; EC 5.6.2.4]
* xseA (NATL1_01621): Exonuclease VII, large subunit [K03601; EC 3.1.11.6]
* NATL1_01631: Exodeoxyribonuclease VII [K03602; EC 3.1.11.6]
* recJ (NATL1_10381): DHH family:DHHA1 domain:Single-stranded-DNA-specific exonuclease [K07462; EC 3.1.-.-]
* NATL1_20751: single-stranded DNA-binding protein [K03111]
* dnaE (NATL1_09341): DNA polymerase III, alpha subunit [K02337; EC 2.7.7.7]
* dnaN (NATL1_00001): DNA polymerase III, beta chain [K02338; EC 2.7.7.7]
* dnaX (NATL1_21271): DNA polymerase, gamma and tau subunits [K02343; EC 2.7.7.7]
* holA (NATL1_21151): DNA polymerase III, delta subunit [K02340; EC 2.7.7.7]
* holB (NATL1_02011): DNA polymerase III, delta prime subunit [K02341; EC 2.7.7.7]
* dnaQ (NATL1_06801): possible DNA polymerase III, epsilon subunit [K02342; EC 2.7.7.7]
* lig (NATL1_21501): NAD-dependent DNA ligase [K01972; EC 6.5.1.2]
